Intracellular demand in Rickettsia prowazekii str. Madrid E
Subsystem of Rickettsia_prowazekii_str._Madrid_E_SEED_model (dengxiao01/model_contorl), a genome-scale metabolic model of Rickettsia prowazekii str. Madrid E. It holds 3 reactions.
The model file names no subsystems; reactions are grouped by the subsystem or pathway that their identifiers have in BiGG, VMH, KEGG or MetaCyc, so a group may be only a fragment of its pathway.

Boundary reactions, extracellular region, both ways: K(+); L-tryptophan; folate.